One subsystem of NT5052 (franciscozorrilla/melanie_screen_GEMs), a genome-scale metabolic model of an organism or community that the file does not name: 3 reactions and 2 genes.
The model file names no subsystems; reactions are grouped by the subsystem or pathway that their identifiers have in BiGG, VMH, KEGG or MetaCyc, so a group may be only a fragment of its pathway.

1. Starch hydrolysis by alpha-1,4-amylase and alpha-1,6 pullulanase
   499 H2O + Starch n=1200 repeat units (300 repeat units amylose, 900 repeat units amylopectin, corresponds to potatoe starch) => 100 D-Glucose + 100 Maltose + 300 Maltotriose  (extracellular space)
   Genes: NZ_JADNLF010000006_1_145 and NZ_JADNLF010000008_1_21

2. Amylose hydrolysis by alpha-1,4-amylase
   199 H2O + Amylose (n=300 repeat units, alpha-1,4-glc) => 100 D-Glucose + 100 Maltose  (extracellular space)
   Genes: NZ_JADNLF010000006_1_145

3. Pullulane hydrolysis by alpha-1,6 pullulanase and ?
   399 H2O + Pullulan (n=1200 repeat units, alpha-1,4 and alph-1,6 bounds) => 400 Maltotriose  (extracellular space)
   Genes: NZ_JADNLF010000008_1_21

Genes: NZ_JADNLF010000006_1_145, NZ_JADNLF010000008_1_21

Subsystem: Starch metabolism